AGORA2 Clostridium botulinum CB11 1 1: Peptide metabolism
Organism: Clostridium botulinum CB11 1 1
19 reactions and 7 genes.

1. alpha-amino acid:NAD+ oxidoreductase (deaminating)
   alpha-Amino acid + H2O + NAD+ <-> 2-Oxocarboxylate + NADH + Ammonium  (cytosol)
   Genes: WP_017826060.1

2. Hydrolysis of L-alanyl-L-aspartate, EC 3.4.11.23
   L-alanyl-L-aspartate + H2O <-> L-alanine + L-aspartate  (cytosol)
   Genes: (H350_RS0116895 or WP_017826822.1 or H350_RS0108560) or H350_RS0106240 or H350_RS0101375 or H350_RS0108410

3. Hydrolysis of L-alanyl-L-glutamine, EC 3.4.11.23
   L-alanyl-L-glutamine + H2O <-> L-alanine + L-glutamine  (cytosol)
   Genes: (H350_RS0116895 or H350_RS0108560 or WP_017826822.1) or H350_RS0106240 or H350_RS0101375 or H350_RS0108410

4. Hydrolysis of L-alanyl-L-glutamate, EC 3.4.11.23
   L-alanyl-L-glutamate + H2O <-> L-alanine + L-glutamate  (cytosol)
   Genes: (H350_RS0116895 or H350_RS0108560 or WP_017826822.1) or H350_RS0106240 or H350_RS0101375 or H350_RS0108410

5. Hydrolysis of L-alanylglycine, EC 3.4.11.23
   L-alanylglycine + H2O <-> L-alanine + Glycine  (cytosol)
   Genes: (WP_017826822.1 or H350_RS0108560 or H350_RS0116895) or H350_RS0106240 or H350_RS0101375 or H350_RS0108410

6. Hydrolysis of L-alanyl-L-histidine, EC 3.4.11.23
   L-alanyl-L-histidine + H2O <-> L-alanine + L-histidine  (cytosol)
   Genes: (H350_RS0116895 or WP_017826822.1 or H350_RS0108560) or H350_RS0106240 or H350_RS0101375 or H350_RS0108410

7. Hydrolysis of L-alanyl-L-leucine, EC 3.4.11.23
   L-alanyl-L-leucine + H2O <-> L-alanine + L-leucine  (cytosol)
   Genes: (H350_RS0116895 or H350_RS0108560 or WP_017826822.1) or H350_RS0106240 or H350_RS0101375 or H350_RS0108410

8. Hydrolysis of L-alanyl-L-threonine, EC 3.4.11.23
   L-alanyl-L-threonine + H2O <-> L-alanine + L-threonine  (cytosol)
   Genes: (H350_RS0116895 or H350_RS0108560 or WP_017826822.1) or H350_RS0106240 or H350_RS0101375 or H350_RS0108410

9. Hydrolysis of L-methionyl-L-alanine, EC 3.4.11.23
   H2O + L-methionyl-L-alanine <-> L-alanine + L-methionine  (cytosol)
   Genes: (H350_RS0108560 or WP_017826822.1 or H350_RS0116895) or H350_RS0106240 or H350_RS0101375 or H350_RS0108410

10. Hydrolysis of Glycyl-L-methionine, EC 3.4.11.23
   Glycyl-L-methionine + H2O <-> Glycine + L-methionine  (cytosol)
   Genes: (WP_017826822.1 or H350_RS0108560 or H350_RS0116895) or H350_RS0106240 or H350_RS0101375 or H350_RS0108410

11. Hydrolysis of Glycyl-L-asparagine, EC 3.4.11.23
   Glycyl-L-asparagine + H2O <-> L-asparagine + Glycine  (cytosol)
   Genes: (H350_RS0116895 or WP_017826822.1 or H350_RS0108560) or H350_RS0106240 or H350_RS0101375 or H350_RS0108410

12. Hydrolysis of Glycyl-L-aspartate, EC 3.4.11.23
   Glycyl-L-aspartate + H2O <-> L-aspartate + Glycine  (cytosol)
   Genes: (H350_RS0116895 or H350_RS0108560 or WP_017826822.1) or H350_RS0106240 or H350_RS0101375 or H350_RS0108410

13. Hydrolysis of Glycyl-L-glutamine, EC 3.4.11.23
   Glycyl-L-glutamine + H2O <-> L-glutamine + Glycine  (cytosol)
   Genes: (H350_RS0116895 or WP_017826822.1 or H350_RS0108560) or H350_RS0106240 or H350_RS0101375 or H350_RS0108410

14. Hydrolysis of Glycyl-L-glutamate, EC 3.4.11.23
   Glycyl-L-glutamate + H2O <-> L-glutamate + Glycine  (cytosol)
   Genes: (H350_RS0116895 or H350_RS0108560 or WP_017826822.1) or H350_RS0106240 or H350_RS0101375 or H350_RS0108410

15. Hydrolysis of Glycylleucine, EC 3.4.11.2
   Glycylleucine + H2O <-> Glycine + L-leucine  (cytosol)
   Genes: (H350_RS0116895 or H350_RS0108560 or WP_017826822.1) or H350_RS0106240 or H350_RS0101375 or H350_RS0108410

16. Hydrolysis of Glycylphenylalanine, EC 3.4.11.2
   Glycylphenylalanine + H2O <-> Glycine + L-phenylalanine  (cytosol)
   Genes: (H350_RS0108560 or WP_017826822.1 or H350_RS0116895) or H350_RS0106240 or H350_RS0101375 or H350_RS0108410

17. Hydrolysis of Prolylglycine, EC 3.4.13.18
   Glycylproline + H2O <-> Glycine + L-proline  (cytosol)
   Genes: (H350_RS0108560 or WP_017826822.1 or H350_RS0116895) or H350_RS0106240 or H350_RS0101375 or H350_RS0108410

18. Hydrolysis of Glycyl-L-tyrosine, EC 3.4.11.23
   Glycyl-L-tyrosine + H2O <-> Glycine + L-tyrosine  (cytosol)
   Genes: (H350_RS0116895 or H350_RS0108560 or WP_017826822.1) or H350_RS0106240 or H350_RS0101375 or H350_RS0108410

19. Gly-Cys aminopeptidase
   Gly-Cys + H2O -> L-cysteine + Glycine  (cytosol)
   Genes: (H350_RS0116895 or WP_017826822.1 or H350_RS0108560) or H350_RS0106240 or H350_RS0101375 or H350_RS0108410